Pathway: Polyketide sugar unit biosynthesis - Campylobacter coli RM5611
KEGG pathway ccoi00523
Organism: Campylobacter coli RM5611 (Prokaryotes > Bacteria > Campylobacterota > Campylobacter)
Derived from the reference map by orthology, which does not show that the pathway is active here.
Class: Metabolism > Metabolism of terpenoids and polyketides

dTDP-L-Rha biosynthesis, Glc-1P => dTDP-L-Rha (module M00793, partly present)
Step 1: D-Glucose 1-phosphate => dTDP-glucose. dTTP + D-Glucose 1-phosphate <=> Diphosphate + dTDP-glucose (R02328, EC 2.7.7.24). Catalysed by glucose-1-phosphate thymidylyltransferase: YSU_03265.
Step 2: dTDP-glucose => dTDP-4-oxo-6-deoxy-D-glucose. dTDP-glucose <=> dTDP-4-oxo-6-deoxy-D-glucose + H2O (R06513, EC 4.2.1.46). Catalysed by dTDP-glucose 4,6-dehydratase: YSU_03270.
Step 3: dTDP-4-oxo-6-deoxy-D-glucose => dTDP-4-dehydro-beta-L-rhamnose. Reaction R06514. No gene is listed for this step.
Step 4: dTDP-4-dehydro-beta-L-rhamnose => dTDP-L-rhamnose. Reaction R02777. No gene is listed for this step.
